A KEGG organism pathway
Organism: Vreelandella neptunia MSP3 (Prokaryotes > Bacteria > other Gammaproteobacteria > Vreelandella)
The steps and any description are KEGG's general ones. This genome's genes are matched to them by orthology.

Reaction sequence 1
1. Oxaloacetate + Propanoyl-CoA <=> 2-Methylcitrate. 2-Methylcitrate + CoA <=> Propanoyl-CoA + Oxaloacetate + H2O (R00931, EC 2.3.3.5). Catalysed by 2-methylcitrate synthase: prpC (QEN58_12215).
2. 2-Methylcitrate => 2-Methyl-trans-aconitate. 2-Methylcitrate <=> 2-Methyl-trans-aconitate + H2O (R11263, EC 4.2.1.117). Catalysed by 2-methylcitrate dehydratase (2-methyl-trans-aconitate forming): acnD (QEN58_12210).
3. 2-Methyl-trans-aconitate <=> (Z)-But-2-ene-1,2,3-tricarboxylate (R11264, EC 5.3.3.-). Catalysed by 2-methylaconitate isomerase: prpF (QEN58_12205).
  Alternative to steps 2-3: 2-Methylcitrate => (Z)-But-2-ene-1,2,3-tricarboxylate. 2-Methylcitrate <=> (Z)-But-2-ene-1,2,3-tricarboxylate + H2O (R04424, EC 4.2.1.79). Catalysed by 2-methylcitrate dehydratase: prpD (QEN58_12200).
4. (Z)-But-2-ene-1,2,3-tricarboxylate <=> (2S,3R)-3-Hydroxybutane-1,2,3-tricarboxylate. (2S,3R)-3-Hydroxybutane-1,2,3-tricarboxylate <=> (Z)-But-2-ene-1,2,3-tricarboxylate + H2O (R04425, EC 4.2.1.99). Catalysed by aconitate hydratase 2 / 2-methylisocitrate dehydratase: acnB (QEN58_10425); aconitate hydratase A / 2-methylisocitrate dehydratase: QEN58_13530, acnA (QEN58_16110).
5. (2S,3R)-3-Hydroxybutane-1,2,3-tricarboxylate <=> Succinate. (2S,3R)-3-Hydroxybutane-1,2,3-tricarboxylate <=> Pyruvate + Succinate (R00409, EC 4.1.3.30). Catalysed by isocitrate/methylisocitrate lyase: QEN58_05645; methylisocitrate lyase: prpB (QEN58_12220).
6. Succinate => Fumarate. Quinone + Succinate <=> Hydroquinone + Fumarate (R02164, EC 1.3.5.1). Catalysed by succinate dehydrogenase flavoprotein subunit: sdhA (QEN58_05455); succinate dehydrogenase iron-sulfur subunit: QEN58_05460; succinate dehydrogenase cytochrome b subunit: sdhC (QEN58_05445); succinate dehydrogenase membrane anchor subunit: sdhD (QEN58_05450); succinate dehydrogenase flavoprotein subunit: frdA (QEN58_17275); succinate dehydrogenase iron-sulfur subunit: QEN58_17270; succinate dehydrogenase subunit C: QEN58_17265; succinate dehydrogenase subunit D: QEN58_17260.
7. Fumarate => (S)-Malate. (S)-Malate <=> Fumarate + H2O (R01082, EC 4.2.1.2). Catalysed by fumarate hydratase, class I: QEN58_09200; fumarate hydratase, class II: QEN58_10580.
8. (S)-Malate => Oxaloacetate. (S)-Malate + NAD+ <=> Oxaloacetate + NADH + H+ (R00342, EC 1.1.1.37). Catalysed by malate dehydrogenase: QEN58_06390.

Reaction sequence 2 (genes listed for only part of it)
1. S,S-Dimethyl-beta-propiothetin => Dimethyl sulfide + 3-Hydroxypropanoate. Reaction R13452. No gene is listed for this step.
2. 3-Hydroxypropanoate <=> 3-Oxopropanoate (R13457). Catalysed by 3-hydroxypropionate dehydrogenase: QEN58_14060.
3. 3-Oxopropanoate => Acetyl-CoA. 3-Oxopropanoate + CoA + NAD+ <=> Acetyl-CoA + CO2 + NADH + H+ (R00705, EC 1.2.1.18, 1.2.1.27). Catalysed by malonate-semialdehyde dehydrogenase (acetylating) / methylmalonate-semialdehyde dehydrogenase: QEN58_13610, QEN58_14065, QEN58_17230, QEN58_17670. Alternatively: 3-Oxopropanoate + CoA + NADP+ <=> Acetyl-CoA + CO2 + NADPH + H+ (R00706, EC 1.2.1.18). Catalysed by malonate-semialdehyde dehydrogenase (acetylating) / methylmalonate-semialdehyde dehydrogenase: QEN58_13610, QEN58_14065, QEN58_17230, QEN58_17670.

Further reactions
  Propenoyl-CoA <=> 3-Hydroxypropionyl-CoA. 3-Hydroxypropionyl-CoA <=> Propenoyl-CoA + H2O (R03045, EC 4.2.1.17). Catalysed by 3-hydroxyacyl-CoA dehydrogenase / enoyl-CoA hydratase / 3-hydroxybutyryl-CoA epimerase / enoyl-CoA isomerase: fadB (QEN58_11805).
  Propanoyl-CoA <=> Propionyladenylate. Propionyladenylate + CoA <=> AMP + Propanoyl-CoA (R00926, EC 6.2.1.1, 6.2.1.17). Catalysed by acetyl-CoA synthetase: QEN58_11945, acs (QEN58_15300); propionyl-CoA synthetase: QEN58_09935.
  Propionyladenylate <=> Propanoate. ATP + Propanoate <=> Diphosphate + Propionyladenylate (R01354, EC 6.2.1.1, 6.2.1.17). Catalysed by acetyl-CoA synthetase: QEN58_11945, acs; propionyl-CoA synthetase: QEN58_09935.
  Propanoyl phosphate <=> Propanoyl-CoA. Propanoyl-CoA + Orthophosphate <=> Propanoyl phosphate + CoA (R00921, EC 2.3.1.8). Catalysed by phosphate acetyltransferase: pta (QEN58_04735).
  Thiamin diphosphate + 2-Oxobutanoate => 2-(alpha-Hydroxypropyl)thiamine diphosphate. 2-Oxobutanoate + Thiamin diphosphate <=> 2-(alpha-Hydroxypropyl)thiamine diphosphate + CO2 (R10996, EC 1.2.4.4). Catalysed by 2-oxoisovalerate dehydrogenase E1 component subunit alpha: QEN58_10065; 2-oxoisovalerate dehydrogenase E1 component subunit beta: QEN58_10060.
  2-(alpha-Hydroxypropyl)thiamine diphosphate + Enzyme N6-(lipoyl)lysine <=> Enzyme N6-(S-propyldihydrolipoyl)lysine + Thiamin diphosphate (R10997, EC 1.2.4.4). Catalysed by 2-oxoisovalerate dehydrogenase E1 component subunit alpha: QEN58_10065; 2-oxoisovalerate dehydrogenase E1 component subunit beta: QEN58_10060.
  Enzyme N6-(S-propyldihydrolipoyl)lysine => Enzyme N6-(dihydrolipoyl)lysine + Propanoyl-CoA. Propanoyl-CoA + Enzyme N6-(dihydrolipoyl)lysine <=> CoA + Enzyme N6-(S-propyldihydrolipoyl)lysine (R10998, EC 2.3.1.168). Catalysed by 2-oxoisovalerate dehydrogenase E2 component (dihydrolipoyl transacylase): QEN58_10055.
  Enzyme N6-(dihydrolipoyl)lysine => Enzyme N6-(lipoyl)lysine. Enzyme N6-(dihydrolipoyl)lysine + NAD+ <=> Enzyme N6-(lipoyl)lysine + NADH + H+ (R07618, EC 1.8.1.4). Catalysed by dihydrolipoyl dehydrogenase: lpdA (QEN58_05475).
  Propanoate <=> Propanoyl phosphate. ATP + Propanoate <=> ADP + Propanoyl phosphate (R01353, EC 2.7.2.1). Catalysed by acetate kinase: QEN58_04740.
  3-Oxopropanoate <=> beta-Alanine. L-Alanine + 3-Oxopropanoate <=> Pyruvate + beta-Alanine (R00907, EC 2.6.1.18). Catalysed by beta-alanine--pyruvate transaminase: QEN58_17235.
  beta-Alanine <=> 3-Oxopropanoate. beta-Alanine + 2-Oxoglutarate <=> 3-Oxopropanoate + L-Glutamate (R00908, EC 2.6.1.19). Catalysed by 4-aminobutyrate aminotransferase / (S)-3-amino-2-methylpropionate transaminase / 5-aminovalerate transaminase: gabT (QEN58_03295), gabT (QEN58_17380).
  Acetyl-CoA => Malonyl-CoA. ATP + Acetyl-CoA + HCO3- <=> ADP + Orthophosphate + Malonyl-CoA (R00742, EC 6.4.1.2). Catalysed by acetyl-CoA carboxylase, biotin carboxylase subunit: accC (QEN58_08425); acetyl-CoA carboxylase carboxyl transferase subunit alpha: accA (QEN58_02500); acetyl-CoA carboxylase carboxyl transferase subunit beta: accD (QEN58_10690); acetyl-CoA carboxylase biotin carboxyl carrier protein: accB (QEN58_08430).
  Malonyl-CoA => Acetyl-CoA. Malonyl-CoA <=> Acetyl-CoA + CO2 (R00233, EC 4.1.1.9). Catalysed by malonyl-CoA decarboxylase: QEN58_16910.
  (S)-Methylmalonate semialdehyde => Propanoyl-CoA. (S)-Methylmalonate semialdehyde + CoA + NAD+ <=> Propanoyl-CoA + CO2 + NADH + H+ (R00935, EC 1.2.1.27). Catalysed by malonate-semialdehyde dehydrogenase (acetylating) / methylmalonate-semialdehyde dehydrogenase: QEN58_13610, QEN58_14065, QEN58_17230, QEN58_17670.
  Succinate <=> Succinyl-CoA. ATP + Succinate + CoA <=> ADP + Orthophosphate + Succinyl-CoA (R00405, EC 6.2.1.5). Catalysed by succinyl-CoA synthetase alpha subunit: sucD (QEN58_05485); succinyl-CoA synthetase beta subunit: sucC (QEN58_05480).
  Glycerone phosphate => Methylglyoxal. Glycerone phosphate <=> Methylglyoxal + Orthophosphate (R01016, EC 4.2.3.3). Catalysed by methylglyoxal synthase: QEN58_11595.

Compounds on the reference map, across all species
Acetyl-CoA; Oxaloacetate; Succinate; Thiamin diphosphate; Malonyl-CoA; Succinyl-CoA; beta-Alanine; Propanoyl-CoA; 2-Oxobutanoate; Glycerone phosphate; Propanoate; (S)-Lactate; 3-Oxopropanoate; (S)-Lactaldehyde; Propanal; Acrylic acid; Methylglyoxal; Propane-1,2-diol; (S)-Methylmalonyl-CoA; Propynoate; Lactoyl-CoA; Propenoyl-CoA; 3-Hydroxypropanoate; (R)-Methylmalonyl-CoA; Methylmalonate; 2-Methylcitrate; beta-Alanyl-CoA; Propanoyl phosphate; (Z)-But-2-ene-1,2,3-tricarboxylate; (2S,3R)-3-Hydroxybutane-1,2,3-tricarboxylate; Hydroxyacetone; 3-Hydroxypropionyl-CoA; Propane-1-ol; Propionyladenylate; 2-Hydroxybutanoic acid; 3-Oxopropionyl-CoA; (S)-Methylmalonate semialdehyde; Enzyme N6-(lipoyl)lysine; Enzyme N6-(dihydrolipoyl)lysine; 2-(alpha-Hydroxypropyl)thiamine diphosphate; Enzyme N6-(S-propyldihydrolipoyl)lysine; 2-Methyl-trans-aconitate

This pathway is Propanoate metabolism - Vreelandella neptunia MSP3.
KEGG pathway half00640
Class: Metabolism > Carbohydrate metabolism

Modules complete in this genome
  Methylcitrate cycle (M00982)

Related pathways
  Glycolysis / Gluconeogenesis; Citrate cycle (TCA cycle); Glycine, serine and threonine metabolism; Cysteine and methionine metabolism; Valine, leucine and isoleucine degradation; beta-Alanine metabolism; Pyruvate metabolism; C5-Branched dibasic acid metabolism; Pantothenate and CoA biosynthesis
